# Cardiolipin Biosynthesis CL(a-13:0/14:0/16:0/23:0) (SMP0230570)

Organism: Homo sapiens
Category: Metabolite Pathway / Metabolic

## Summary
Cardiolipin (CL) is an important component of the inner mitochondrial membrane where it constitutes about 20% of the total lipid composition. It is essential for the optimal function of numerous enzymes that are involved in mitochondrial energy metabolism (Wikipedia). Cardiolipin biosynthesis occurs mainly in the mitochondria, but there also exists an alternative synthesis route for CDP-diacylglycerol that takes place in the endoplasmic reticulum. This second route may supplement this pathway. All membrane-localized enzymes are coloured dark green in the image. First, dihydroxyacetone phosphate (or glycerone phosphate) from glycolysis is used by the cytosolic enzyme glycerol-3-phosphate dehydrogenase [NAD(+)] to synthesize sn-glycerol 3-phosphate. Second, the mitochondrial outer membrane enzyme glycerol-3-phosphate acyltransferase esterifies an acyl-group to the sn-1 position of sn-glycerol 3-phosphate to form 1-acyl-sn-glycerol 3-phosphate (lysophosphatidic acid or LPA). Third, the enzyme 1-acyl-sn-glycerol-3-phosphate acyltransferase converts LPA into phosphatidic acid (PA or 1,2-diacyl-sn-glycerol 3-phosphate) by esterifying an acyl-group to the sn-2 position of the glycerol backbone. PA is then transferred to the inner mitochondrial membrane to continue cardiolipin synthesis. Fourth, magnesium-dependent phosphatidate cytidylyltransferase catalyzes the conversion of PA into CDP-diacylglycerol. Fifth, CDP-diacylglycerol--glycerol-3-phosphate 3-phosphatidyltransferase synthesizes phosphatidylglycerophosphate (PGP). Sixth, phosphatidylglycerophosphatase and protein-tyrosine phosphatase dephosphorylates PGP to form phosphatidylglycerol (PG). Last, cardiolipin synthase catalyzes the synthesis of cardiolipin by transferring a phosphatidyl group from a second CDP-diacylglycerol to PG. It requires a divalent metal cation cofactor.

## Reactions among these elements
1. Dihydroxyacetone phosphate + NADH => Glycerol 3-phosphate + NAD; catalysed by Glycerol-3-phosphate dehydrogenase [NAD(+)], cytoplasmic (GPD1)
2. Anteisotridecanoyl-CoA + Glycerol 3-phosphate => Coenzyme A + LysoPA(a-13:0/0:0); catalysed by Glycerol-3-phosphate acyltransferase (GPAM)

## Proteins
Glycerol-3-phosphate dehydrogenase [NAD(+)], cytoplasmic (GPD1, P21695); 1-Acyl-sn-glycerol-3-phosphate acyltransferase epsilon (AGPAT5, Q9NUQ2); Phosphatidate cytidylyltransferase 2 (CDS2, O95674); CDP-diacylglycerol--glycerol-3-phosphate 3-phosphatidyltransferase, mitochondrial (PGS1, Q32NB8); Phosphatidylglycerophosphatase and protein-tyrosine phosphatase 1 (PTPMT1, Q8WUK0); Cardiolipin synthase (CRLS1, Q9UJA2); Glycerol-3-phosphate acyltransferase

## Genes in the diagram
GPAM

## Metabolites
Anteisotridecanoyl-CoA; Coenzyme A; Cytidine monophosphate; Cytidine triphosphate; Dihydroxyacetone phosphate; Glycerol 3-phosphate; Hydrogen Ion; LysoPA(a-13:0/0:0); NAD; NADH; PG(16:0/16:0); Phosphate; Pyrophosphate; Tetradecanoyl-CoA ; Water

## References
PMID 16678169, PMID 21173190, PMID 22409430, PMID 18238778, PMID 16460752, PMID 24549054, PMID 7772607, PMID 14702039, PMID 17974005